MEint4252_SEED_model (joshamilton/Hamilton_acI_2017): Arginine and proline metabolism
Organism: an organism or community that the file does not name
14 reactions and 11 genes.
The model file names no subsystems; reactions are grouped by the subsystem or pathway that their identifiers have in BiGG, VMH, KEGG or MetaCyc, so a group may be only a fragment of its pathway.

1. L-Proline:NAD+ 5-oxidoreductase (rxn00929_c0), EC 1.5.1.2
   L-Proline + NAD <=> H+ + NADH + 1-Pyrroline-5-carboxylate  (cytosol_0)
   Genes: MEint4252_CDS_1447

2. Proline dehydrogenase (rxn09188_c0), EC 1.5.99.8
   FAD + L-Proline <=> FADH2 + 1-Pyrroline-5-carboxylate  (cytosol_0)
   Genes: MEint4252_CDS_2252

3. L-Proline:NADP+ 5-oxidoreductase (rxn00931_c0), EC 1.5.1.2
   NADP + L-Proline <=> H+ + 1-Pyrroline-5-carboxylate + NADPH  (cytosol_0)
   Genes: MEint4252_CDS_1447

4. N2-Acetyl-L-ornithine:2-oxoglutarate aminotransferase (rxn01637_c0), EC 2.6.1.11
   2-Oxoglutarate + N-Acetylornithine <=> 2-Acetamido-5-oxopentanoate + L-Glutamate  (cytosol_0)
   Genes: MEint4252_CDS_1547

5. ATP:L-glutamate 5-phosphotransferase (rxn00179_c0), EC 2.7.2.11
   H+ + ATP + L-Glutamate <=> L-Glutamyl 5-phosphate + ADP  (cytosol_0)
   Genes: MEint4252_CDS_1184

6. L-Glutamate-5-semialdehyde:NADP+ 5-oxidoreductase (phosphorylationg) (rxn02373_c0), EC 1.2.1.41
   L-Glutamyl 5-phosphate + NADPH => L-Glutamate5-semialdehyde + NADP + Phosphate  (cytosol_0)
   Genes: MEint4252_CDS_1182

7. L-Glutamate 5-semialdehyde:NAD+ oxidoreductase (rxn00183_c0), EC 1.5.1.12
   L-Glutamate5-semialdehyde + H2O + NAD => 2 H+ + NADH + L-Glutamate  (cytosol_0)
   Genes: MEint4252_CDS_2252

8. L-glutamate 5-semialdehyde dehydratase (spontaneous) (rxn02374_c0)
   L-Glutamate5-semialdehyde => H+ + H2O + 1-Pyrroline-5-carboxylate  (cytosol_0)
   Genes: unknown gene

9. 4-Aminobutyraldehyde:NAD+ oxidoreductase (rxn01459_c0), EC 1.2.1.3
   4-Aminobutanal + NADP + H2O => 2 H+ + GABA + NADPH  (cytosol_0)
   Genes: MEint4252_CDS_1972 or MEint4252_CDS_1268

10. 4-aminobutanal:NAD+ 1-oxidoreductase (rxn01851_c0), EC 1.2.1.3
   4-Aminobutanal + H2O + NAD => 2 H+ + NADH + GABA  (cytosol_0)
   Genes: MEint4252_CDS_1249 or (MEint4252_CDS_1972 or MEint4252_CDS_1268)

11. Carbamoyl-phosphate:L-ornithine carbamoyltransferase (rxn01019_c0), EC 2.1.3.3
   Ornithine + Carbamoylphosphate => 2 H+ + Phosphate + Citrulline  (cytosol_0)
   Genes: MEint4252_CDS_1333

12. ATP:N-acetyl-L-glutamate 5-phosphotransferase (rxn01917_c0), EC 2.7.2.8
   H+ + ATP + N-Acetyl-L-glutamate <=> n-acetylglutamyl-phosphate + ADP  (cytosol_0)
   Genes: MEint4252_CDS_1548

13. N-Acetyl-L-glutamate-5-semialdehyde:NADP+ 5-oxidoreductase (rxn02465_c0), EC 1.2.1.38
   n-acetylglutamyl-phosphate + NADPH => NADP + 2-Acetamido-5-oxopentanoate + Phosphate  (cytosol_0)
   Genes: MEint4252_CDS_1549

14. trans-4-Hydroxy-L-proline:NAD+ oxidoreductase (rxn02359_c0), EC 1.5.99.8
   FAD + trans-4-Hydroxy-L-proline <=> 3-Hydroxy-L-1-pyrroline-5-carboxylate + FADH2  (cytosol_0)
   Genes: MEint4252_CDS_2252

Genes: MEint4252_CDS_1447, MEint4252_CDS_1547, MEint4252_CDS_2252, MEint4252_CDS_1182, MEint4252_CDS_1184, MEint4252_CDS_1972, MEint4252_CDS_1268, MEint4252_CDS_1549, MEint4252_CDS_1249, MEint4252_CDS_1333, MEint4252_CDS_1548